Pathway: Nucleotide metabolism - Sulfurisphaera javensis
KEGG pathway sjv01232
Organism: Sulfurisphaera javensis (Prokaryotes > Archaea > Thermoproteota > Sulfurisphaera)
Derived from the reference map by orthology, which does not show that the pathway is active here.
Only part of this genome's gene assignments is listed here.
Class: Pathway map

[Adenine ribonucleotide biosynthesis, IMP => ADP,ATP (module M00049, complete in this genome)]
1) IMP => N6-(1,2-Dicarboxyethyl)-AMP. Reaction R01135.
2) N6-(1,2-Dicarboxyethyl)-AMP => AMP. N6-(1,2-Dicarboxyethyl)-AMP <=> Fumarate + AMP (R01083, EC 4.3.2.2). Catalysed by adenylosuccinate lyase: purB (SJAV_12670).
3) AMP <=> ADP. Reaction R00127 or R00333.
4) ADP <=> ATP. ATP + NDP <=> ADP + Nucleoside triphosphate (R00331, EC 2.7.4.6). Catalysed by nucleoside-diphosphate kinase: ndk (SJAV_12570).

[Deoxyribonucleotide biosynthesis, ADP/GDP/CDP/UDP => dATP/dGTP/dCTP/dUTP (module M00053, partly present)]
1) ADP => dADP. Reaction R02017.
2) dADP <=> dATP. ATP + dADP <=> ADP + dATP (R01137, EC 2.7.4.6). Catalysed by nucleoside-diphosphate kinase: ndk.
3) New starting compound: GDP => dGDP. Reaction R02019.
4) dGDP <=> dGTP. ATP + dGDP <=> ADP + dGTP (R01857, EC 2.7.4.6). Catalysed by nucleoside-diphosphate kinase: ndk.
5) New starting compound: CDP => dCDP. Reaction R02024.
6) dCDP <=> dCTP. ATP + dCDP <=> ADP + dCTP (R02326, EC 2.7.4.6). Catalysed by nucleoside-diphosphate kinase: ndk.
7) New starting compound: UDP <=> dUDP. Reaction R02018.
8) dUDP <=> dUTP. ATP + dUDP <=> ADP + dUTP (R02331, EC 2.7.4.6). Catalysed by nucleoside-diphosphate kinase: ndk.

[Pyrimidine deoxyribonucleotide biosynthesis, UDP => dTTP (module M00938, partly present)]
1) UDP <=> dUDP. Reaction R02018.
2) dUDP <=> dUTP. Reaction R02331 (ndk), as in step 8 of module M00053.
3) dUTP => dUMP. Reaction R02100.
4) dUMP => dTMP. 5,10-Methylenetetrahydrofolate + dUMP + NADPH + H+ <=> Tetrahydrofolate + dTMP + NADP+ (R06613, EC 2.1.1.148). Catalysed by thymidylate synthase (FAD): thyX (SJAV_05560).
5) dTMP => dTDP. ATP + dTMP <=> ADP + dTDP (R02094, EC 2.7.4.9). Catalysed by dTMP kinase: tmk_1 (SJAV_14680), SJAV_25170, tmk_2 (SJAV_25180).
6) dTDP <=> dTTP. ATP + dTDP <=> ADP + dTTP (R02093, EC 2.7.4.6). Catalysed by nucleoside-diphosphate kinase: ndk.

[Pyrimidine ribonucleotide biosynthesis, UMP => UDP/UTP,CDP/CTP (module M00052, partly present)]
1) UMP <=> UDP. ATP + UMP <=> ADP + UDP (R00158, EC 2.7.4.22). Catalysed by uridylate kinase: pyrH (SJAV_23050).
2) UDP <=> UTP. ATP + UDP <=> ADP + UTP (R00156, EC 2.7.4.6). Catalysed by nucleoside-diphosphate kinase: ndk.
3) UTP => CTP. Reaction R00571 or R00573.
4) CTP <=> CDP. ATP + CDP <=> ADP + CTP (R00570, EC 2.7.4.6). Catalysed by nucleoside-diphosphate kinase: ndk.

[Further reactions]
- GDP <=> GTP. ATP + GDP <=> ADP + GTP (R00330, EC 2.7.4.6). Catalysed by nucleoside-diphosphate kinase: ndk.
- Cytosine => Uracil. Cytosine + H2O <=> Uracil + Ammonia (R00974, EC 3.5.4.1). Catalysed by cytosine/creatinine deaminase: SJAV_07480, SJAV_19810, SJAV_19820, SJAV_19920.
- Uracil => UMP. UMP + Diphosphate <=> Uracil + 5-Phospho-alpha-D-ribose 1-diphosphate (R00966, EC 2.4.2.9). Catalysed by uracil phosphoribosyltransferase: upp (SJAV_12600).
- dUMP => dUDP. ATP + dUMP <=> ADP + dUDP (R02098, EC 2.7.4.9). Catalysed by dTMP kinase: tmk_1, SJAV_25170, tmk_2.
- dIDP <=> dITP. ATP + dIDP <=> ADP + dITP (R03530, EC 2.7.4.6). Catalysed by nucleoside-diphosphate kinase: ndk.
- XTP => XDP. XTP + H2O <=> XDP + Orthophosphate (R12589, EC 3.6.1.73). Catalysed by inosine/xanthosine triphosphatase: yjjX (SJAV_04670).
- ITP => IDP. ITP + H2O <=> IDP + Orthophosphate (R00719, EC 3.6.1.73). Catalysed by inosine/xanthosine triphosphatase: yjjX.
- IDP <=> ITP. ATP + IDP <=> ADP + ITP (R00722, EC 2.7.4.6). Catalysed by nucleoside-diphosphate kinase: ndk.

[Modules complete in this genome]
- Adenine ribonucleotide biosynthesis, IMP => ADP,ATP (M00049)
